filtered-Reactions.tbl (DriesClose/Validation-PaRMMoSaHN): guanosine deoxyribonucleotides de novo biosynthesis II
Organism: an organism or community that the file does not name
17 reactions and 3 genes.

1. ATP:2'-deoxy-5-hydroxymethylcytidine-5'-diphosphate phosphotransferase, EC 2.7.4.6
   ATP + 2'-Deoxy-5-hydroxymethylcytidine-5'-diphosphate <=> ADP + 2'-Deoxy-5-hydroxymethylcytidine-5'-triphosphate  (cytosol)
   Genes: BPNJPA_00845
   KEGG R00139; MetaNetX MNXR106405

2. ATP:UDP phosphotransferase, EC 2.7.4.6
   ATP + UDP <=> ADP + UTP  (cytosol)
   Genes: BPNJPA_00845
   KEGG R00156; MetaNetX MNXR101935

3. ATP:GDP phosphotransferase, EC 2.7.4.6
   ATP + GDP <=> ADP + GTP  (cytosol)
   Genes: BPNJPA_00845
   KEGG R00330; MetaNetX MNXR96119

4. ATP:nucleoside-diphosphate phosphotransferase, EC 2.7.4.6
   ATP + NDP <=> ADP + NTP  (cytosol)
   Genes: BPNJPA_00845
   KEGG R00331; MetaNetX MNXR106478

5. ATP:CDP phosphotransferase, EC 2.7.4.6
   ATP + CDP <=> ADP + CTP  (cytosol)
   Genes: BPNJPA_00845
   KEGG R00570; MetaNetX MNXR101936

6. ATP:IDP phosphotransferase, EC 2.7.4.6
   ATP + IDP <=> ADP + ITP  (cytosol)
   Genes: BPNJPA_00845
   KEGG R00722; MetaNetX MNXR101941

7. ATP:dTDP phosphotransferase, EC 2.7.4.6
   ATP + dTDP <=> ADP + TTP  (cytosol)
   Genes: BPNJPA_00845
   KEGG R02093; MetaNetX MNXR101937

8. ATP:dIDP phosphotransferase, EC 2.7.4.6
   ATP + dIDP <=> ADP + dITP  (cytosol)
   Genes: BPNJPA_00845
   KEGG R03530; MetaNetX MNXR101934

9. ATP:dADP phosphotransferase, EC 2.7.4.6
   ATP + dADP <=> ADP + dATP  (cytosol)
   Genes: BPNJPA_00845
   KEGG R01137; MetaNetX MNXR101940

10. ATP:dGDP phosphotransferase, EC 2.7.4.6
   ATP + dGDP <=> ADP + dGTP  (cytosol)
   Genes: BPNJPA_00845
   KEGG R01857; MetaNetX MNXR96118

11. ATP:dCDP phosphotransferase, EC 2.7.4.6
   ATP + dCDP <=> ADP + dCTP  (cytosol)
   Genes: BPNJPA_00845
   KEGG R02326; MetaNetX MNXR101939

12. ATP:dUDP phosphotransferase, EC 2.7.4.6
   ATP + dUDP <=> ADP + dUTP  (cytosol)
   Genes: BPNJPA_00845
   KEGG R02331; MetaNetX MNXR101938

13. 2'-Deoxyadenosine 5'-diphosphate:oxidized-thioredoxin 2'-oxidoreductase, EC 1.17.4.1
   ADP + trdrd => H2O + dADP + trdox  (cytosol)
   Genes: BPNJPA_00670 and BPNJPA_00675
   KEGG R02017; MetaNetX MNXR104060

14. 2'-Deoxyribonucleoside diphosphate:oxidized-thioredoxin 2'-oxidoreductase, EC 1.17.4.1
   H2O + trdox + 2'-Deoxyribonucleoside diphosphate <=> trdrd + Ribonucleoside diphosphate  (cytosol)
   Genes: BPNJPA_00670 and BPNJPA_00675
   KEGG R04294; MetaNetX MNXR108790

15. 2'-Deoxyguanosine 5'-diphosphate:oxidized-thioredoxin 2'-oxidoreductase, EC 1.17.4.1
   GDP + trdrd => H2O + dGDP + trdox  (cytosol)
   Genes: BPNJPA_00670 and BPNJPA_00675
   KEGG R02019; MetaNetX MNXR104062

16. 2'-Deoxyuridine 5'-diphosphate:oxidized-thioredoxin 2'-oxidoreductase, EC 1.17.4.1
   UDP + trdrd => H2O + dUDP + trdox  (cytosol)
   Genes: BPNJPA_00670 and BPNJPA_00675
   KEGG R02018; MetaNetX MNXR104066

17. 2'-Deoxycytidine diphosphate:oxidized-thioredoxin 2'-oxidoreductase, EC 1.17.4.1
   CDP + trdrd => H2O + dCDP + trdox  (cytosol)
   Genes: BPNJPA_00670 and BPNJPA_00675
   KEGG R02024; MetaNetX MNXR104064

Genes: BPNJPA_00845, BPNJPA_00670, BPNJPA_00675